The Consensus Genome-Scale Metabolic Model of Yeast (hongzhonglu/digital_cell_course): Transport [erm, vm]
Organism: Saccharomyces cerevisiae S288C
40 reactions.

reaction | equation | compartment | EC | gene rule | PMID
r_3829: phosphatidate (1-16:0, 2-16:1) transport, ER membrane-vacuolar membrane | phosphatidate (1-16:0, 2-16:1) [endoplasmic reticulum membrane] <=> phosphatidate (1-16:0, 2-16:1) [vacuolar membrane] | several | - | - | -
r_3830: phosphatidate (1-16:1, 2-16:1) transport, ER membrane-vacuolar membrane | phosphatidate (1-16:1, 2-16:1) [endoplasmic reticulum membrane] <=> phosphatidate (1-16:1, 2-16:1) [vacuolar membrane] | several | - | - | -
r_3831: phosphatidate (1-18:0, 2-16:1) transport, ER membrane-vacuolar membrane | phosphatidate (1-18:0, 2-16:1) [endoplasmic reticulum membrane] <=> phosphatidate (1-18:0, 2-16:1) [vacuolar membrane] | several | - | - | -
r_3832: phosphatidate (1-18:1, 2-16:1) transport, ER membrane-vacuolar membrane | phosphatidate (1-18:1, 2-16:1) [endoplasmic reticulum membrane] <=> phosphatidate (1-18:1, 2-16:1) [vacuolar membrane] | several | - | - | -
r_3833: phosphatidate (1-16:0, 2-18:1) transport, ER membrane-vacuolar membrane | phosphatidate (1-16:0, 2-18:1) [endoplasmic reticulum membrane] <=> phosphatidate (1-16:0, 2-18:1) [vacuolar membrane] | several | - | - | -
r_3834: phosphatidate (1-16:1, 2-18:1) transport, ER membrane-vacuolar membrane | phosphatidate (1-16:1, 2-18:1) [endoplasmic reticulum membrane] <=> phosphatidate (1-16:1, 2-18:1) [vacuolar membrane] | several | - | - | -
r_3835: phosphatidate (1-18:0, 2-18:1) transport, ER membrane-vacuolar membrane | phosphatidate (1-18:0, 2-18:1) [endoplasmic reticulum membrane] <=> phosphatidate (1-18:0, 2-18:1) [vacuolar membrane] | several | - | - | -
r_3836: phosphatidate (1-18:1, 2-18:1) transport, ER membrane-vacuolar membrane | phosphatidate (1-18:1, 2-18:1) [endoplasmic reticulum membrane] <=> phosphatidate (1-18:1, 2-18:1) [vacuolar membrane] | several | - | - | -
r_3837: 1-phosphatidyl-1D-myo-inositol (1-16:0, 2-16:1) transport, ER membrane-vacuolar membrane | 1-phosphatidyl-1D-myo-inositol (1-16:0, 2-16:1) [endoplasmic reticulum membrane] <=> 1-phosphatidyl-1D-myo-inositol (1-16:0, 2-16:1) [vacuolar membrane] | several | - | - | -
r_3838: 1-phosphatidyl-1D-myo-inositol (1-16:1, 2-16:1) transport, ER membrane-vacuolar membrane | 1-phosphatidyl-1D-myo-inositol (1-16:1, 2-16:1) [endoplasmic reticulum membrane] <=> 1-phosphatidyl-1D-myo-inositol (1-16:1, 2-16:1) [vacuolar membrane] | several | - | - | -
r_3839: 1-phosphatidyl-1D-myo-inositol (1-18:0, 2-16:1) transport, ER membrane-vacuolar membrane | 1-phosphatidyl-1D-myo-inositol (1-18:0, 2-16:1) [endoplasmic reticulum membrane] <=> 1-phosphatidyl-1D-myo-inositol (1-18:0, 2-16:1) [vacuolar membrane] | several | - | - | -
r_3840: 1-phosphatidyl-1D-myo-inositol (1-18:1, 2-16:1) transport, ER membrane-vacuolar membrane | 1-phosphatidyl-1D-myo-inositol (1-18:1, 2-16:1) [endoplasmic reticulum membrane] <=> 1-phosphatidyl-1D-myo-inositol (1-18:1, 2-16:1) [vacuolar membrane] | several | - | - | -
r_3841: 1-phosphatidyl-1D-myo-inositol (1-16:0, 2-18:1) transport, ER membrane-vacuolar membrane | 1-phosphatidyl-1D-myo-inositol (1-16:0, 2-18:1) [endoplasmic reticulum membrane] <=> 1-phosphatidyl-1D-myo-inositol (1-16:0, 2-18:1) [vacuolar membrane] | several | - | - | -
r_3842: 1-phosphatidyl-1D-myo-inositol (1-16:1, 2-18:1) transport, ER membrane-vacuolar membrane | 1-phosphatidyl-1D-myo-inositol (1-16:1, 2-18:1) [endoplasmic reticulum membrane] <=> 1-phosphatidyl-1D-myo-inositol (1-16:1, 2-18:1) [vacuolar membrane] | several | - | - | -
r_3843: 1-phosphatidyl-1D-myo-inositol (1-18:0, 2-18:1) transport, ER membrane-vacuolar membrane | 1-phosphatidyl-1D-myo-inositol (1-18:0, 2-18:1) [endoplasmic reticulum membrane] <=> 1-phosphatidyl-1D-myo-inositol (1-18:0, 2-18:1) [vacuolar membrane] | several | - | - | -
r_3844: 1-phosphatidyl-1D-myo-inositol (1-18:1, 2-18:1) transport, ER membrane-vacuolar membrane | 1-phosphatidyl-1D-myo-inositol (1-18:1, 2-18:1) [endoplasmic reticulum membrane] <=> 1-phosphatidyl-1D-myo-inositol (1-18:1, 2-18:1) [vacuolar membrane] | several | - | - | -
r_3845: phosphatidyl-L-serine (1-16:0, 2-16:1) transport, ER membrane-vacuolar membrane | phosphatidyl-L-serine (1-16:0, 2-16:1) [endoplasmic reticulum membrane] <=> phosphatidyl-L-serine (1-16:0, 2-16:1) [vacuolar membrane] | several | - | - | -
r_3846: phosphatidyl-L-serine (1-16:1, 2-16:1) transport, ER membrane-vacuolar membrane | phosphatidyl-L-serine (1-16:1, 2-16:1) [endoplasmic reticulum membrane] <=> phosphatidyl-L-serine (1-16:1, 2-16:1) [vacuolar membrane] | several | - | - | -
r_3847: phosphatidyl-L-serine (1-18:0, 2-16:1) transport, ER membrane-vacuolar membrane | phosphatidyl-L-serine (1-18:0, 2-16:1) [endoplasmic reticulum membrane] <=> phosphatidyl-L-serine (1-18:0, 2-16:1) [vacuolar membrane] | several | - | - | -
r_3848: phosphatidyl-L-serine (1-18:1, 2-16:1) transport, ER membrane-vacuolar membrane | phosphatidyl-L-serine (1-18:1, 2-16:1) [endoplasmic reticulum membrane] <=> phosphatidyl-L-serine (1-18:1, 2-16:1) [vacuolar membrane] | several | - | - | -
r_3849: phosphatidyl-L-serine (1-16:0, 2-18:1) transport, ER membrane-vacuolar membrane | phosphatidyl-L-serine (1-16:0, 2-18:1) [endoplasmic reticulum membrane] <=> phosphatidyl-L-serine (1-16:0, 2-18:1) [vacuolar membrane] | several | - | - | -
r_3850: phosphatidyl-L-serine (1-16:1, 2-18:1) transport, ER membrane-vacuolar membrane | phosphatidyl-L-serine (1-16:1, 2-18:1) [endoplasmic reticulum membrane] <=> phosphatidyl-L-serine (1-16:1, 2-18:1) [vacuolar membrane] | several | - | - | -
r_3851: phosphatidyl-L-serine (1-18:0, 2-18:1) transport, ER membrane-vacuolar membrane | phosphatidyl-L-serine (1-18:0, 2-18:1) [endoplasmic reticulum membrane] <=> phosphatidyl-L-serine (1-18:0, 2-18:1) [vacuolar membrane] | several | - | - | -
r_3852: phosphatidyl-L-serine (1-18:1, 2-18:1) transport, ER membrane-vacuolar membrane | phosphatidyl-L-serine (1-18:1, 2-18:1) [endoplasmic reticulum membrane] <=> phosphatidyl-L-serine (1-18:1, 2-18:1) [vacuolar membrane] | several | - | - | -
r_3853: phosphatidylethanolamine (1-16:0, 2-16:1) transport, vacuolar membrane-ER membrane | phosphatidylethanolamine (1-16:0, 2-16:1) [vacuolar membrane] <=> phosphatidylethanolamine (1-16:0, 2-16:1) [endoplasmic reticulum membrane] | several | - | - | -
r_3854: phosphatidylethanolamine (1-16:1, 2-16:1) transport, vacuolar membrane-ER membrane | phosphatidylethanolamine (1-16:1, 2-16:1) [vacuolar membrane] <=> phosphatidylethanolamine (1-16:1, 2-16:1) [endoplasmic reticulum membrane] | several | - | - | -
r_3855: phosphatidylethanolamine (1-18:0, 2-16:1) transport, vacuolar membrane-ER membrane | phosphatidylethanolamine (1-18:0, 2-16:1) [vacuolar membrane] <=> phosphatidylethanolamine (1-18:0, 2-16:1) [endoplasmic reticulum membrane] | several | - | - | -
r_3856: phosphatidylethanolamine (1-18:1, 2-16:1) transport, vacuolar membrane-ER membrane | phosphatidylethanolamine (1-18:1, 2-16:1) [vacuolar membrane] <=> phosphatidylethanolamine (1-18:1, 2-16:1) [endoplasmic reticulum membrane] | several | - | - | -
r_3857: phosphatidylethanolamine (1-16:0, 2-18:1) transport, vacuolar membrane-ER membrane | phosphatidylethanolamine (1-16:0, 2-18:1) [vacuolar membrane] <=> phosphatidylethanolamine (1-16:0, 2-18:1) [endoplasmic reticulum membrane] | several | - | - | -
r_3858: phosphatidylethanolamine (1-16:1, 2-18:1) transport, vacuolar membrane-ER membrane | phosphatidylethanolamine (1-16:1, 2-18:1) [vacuolar membrane] <=> phosphatidylethanolamine (1-16:1, 2-18:1) [endoplasmic reticulum membrane] | several | - | - | -
r_3859: phosphatidylethanolamine (1-18:0, 2-18:1) transport, vacuolar membrane-ER membrane | phosphatidylethanolamine (1-18:0, 2-18:1) [vacuolar membrane] <=> phosphatidylethanolamine (1-18:0, 2-18:1) [endoplasmic reticulum membrane] | several | - | - | -
r_3860: phosphatidylethanolamine (1-18:1, 2-18:1) transport, vacuolar membrane-ER membrane | phosphatidylethanolamine (1-18:1, 2-18:1) [vacuolar membrane] <=> phosphatidylethanolamine (1-18:1, 2-18:1) [endoplasmic reticulum membrane] | several | - | - | -
r_3861: 1-phosphatidyl-1D-myo-inositol 3-phosphate (1-16:0, 2-16:1) transport, vacuolar membrane-ER membrane | 1-phosphatidyl-1D-myo-inositol 3-phosphate (1-16:0, 2-16:1) [vacuolar membrane] <=> 1-phosphatidyl-1D-myo-inositol 3-phosphate (1-16:0, 2-16:1) [endoplasmic reticulum membrane] | several | - | - | -
r_3862: 1-phosphatidyl-1D-myo-inositol 3-phosphate (1-16:1, 2-16:1) transport, vacuolar membrane-ER membrane | 1-phosphatidyl-1D-myo-inositol 3-phosphate (1-16:1, 2-16:1) [vacuolar membrane] <=> 1-phosphatidyl-1D-myo-inositol 3-phosphate (1-16:1, 2-16:1) [endoplasmic reticulum membrane] | several | - | - | -
r_3863: 1-phosphatidyl-1D-myo-inositol 3-phosphate (1-18:0, 2-16:1) transport, vacuolar membrane-ER membrane | 1-phosphatidyl-1D-myo-inositol 3-phosphate (1-18:0, 2-16:1) [vacuolar membrane] <=> 1-phosphatidyl-1D-myo-inositol 3-phosphate (1-18:0, 2-16:1) [endoplasmic reticulum membrane] | several | - | - | -
r_3864: 1-phosphatidyl-1D-myo-inositol 3-phosphate (1-18:1, 2-16:1) transport, vacuolar membrane-ER membrane | 1-phosphatidyl-1D-myo-inositol 3-phosphate (1-18:1, 2-16:1) [vacuolar membrane] <=> 1-phosphatidyl-1D-myo-inositol 3-phosphate (1-18:1, 2-16:1) [endoplasmic reticulum membrane] | several | - | - | -
r_3865: 1-phosphatidyl-1D-myo-inositol 3-phosphate (1-16:0, 2-18:1) transport, vacuolar membrane-ER membrane | 1-phosphatidyl-1D-myo-inositol 3-phosphate (1-16:0, 2-18:1) [vacuolar membrane] <=> 1-phosphatidyl-1D-myo-inositol 3-phosphate (1-16:0, 2-18:1) [endoplasmic reticulum membrane] | several | - | - | -
r_3866: 1-phosphatidyl-1D-myo-inositol 3-phosphate (1-16:1, 2-18:1) transport, vacuolar membrane-ER membrane | 1-phosphatidyl-1D-myo-inositol 3-phosphate (1-16:1, 2-18:1) [vacuolar membrane] <=> 1-phosphatidyl-1D-myo-inositol 3-phosphate (1-16:1, 2-18:1) [endoplasmic reticulum membrane] | several | - | - | -
r_3867: 1-phosphatidyl-1D-myo-inositol 3-phosphate (1-18:0, 2-18:1) transport, vacuolar membrane-ER membrane | 1-phosphatidyl-1D-myo-inositol 3-phosphate (1-18:0, 2-18:1) [vacuolar membrane] <=> 1-phosphatidyl-1D-myo-inositol 3-phosphate (1-18:0, 2-18:1) [endoplasmic reticulum membrane] | several | - | - | -
r_3868: 1-phosphatidyl-1D-myo-inositol 3-phosphate (1-18:1, 2-18:1) transport, vacuolar membrane-ER membrane | 1-phosphatidyl-1D-myo-inositol 3-phosphate (1-18:1, 2-18:1) [vacuolar membrane] <=> 1-phosphatidyl-1D-myo-inositol 3-phosphate (1-18:1, 2-18:1) [endoplasmic reticulum membrane] | several | - | - | -